Model Exported from COBRA Toolbox (emilpaulitz/PCM): MetaCyc:UDP-alpha-D-glucose biosynthesis
Organism: an organism or community that the file does not name
6 reactions and 2 genes.

1. Phosphoglucomutase (PGM_h), EC 5.4.2.2
   beta-D-glucose 6-phosphate => Glucose 1-phosphate  (chloroplast)
   Genes: ATKyr_1_5G50740

2. Phosphoglucomutase (reversible) (PGM_h_REV), EC 5.4.2.2
   Glucose 1-phosphate => beta-D-glucose 6-phosphate  (chloroplast)
   Genes: ATKyr_1_5G50740

3. alpha-D-glucose 1,6-phosphomutase (R08639), EC 5.4.2.2
   2 H+, proton + Glucose 1-phosphate => D-Glucose 6-phosphate  (chloroplast)
   Genes: ATKyr_1_5G50740

4. alpha-D-glucose 1,6-phosphomutase (reversible) (R08639_REV), EC 5.4.2.2
   D-Glucose 6-phosphate => 2 H+, proton + Glucose 1-phosphate  (chloroplast)
   Genes: ATKyr_1_5G50740

5. UDPG pyrophosphorylase (UGPase_h), EC 2.7.7.9
   Uridine triphosphate + H+, proton + Glucose 1-phosphate => Diphosphate, Pyrophosphate + UDP-Glucose  (chloroplast)
   Genes: ATKyr_1_3G51160

6. UDPG pyrophosphorylase (reversible) (UGPase_h_REV), EC 2.7.7.9
   Diphosphate, Pyrophosphate + UDP-Glucose => Uridine triphosphate + H+, proton + Glucose 1-phosphate  (chloroplast)
   Genes: ATKyr_1_3G51160